The Consensus Genome-Scale Metabolic Model of Yeast (hongzhonglu/digital_cell_course): Phenylalanine, tyrosine and tryptophan biosynthesis
Organism: Saccharomyces cerevisiae S288C
18 reactions and 13 genes.

1. 2-deoxy-D-arabino-heptulosonate 7-phosphate synthetase, EC 2.5.1.54
   D-erythrose 4-phosphate + H2O + phosphoenolpyruvate -> 7-phospho-2-dehydro-3-deoxy-D-arabino-heptonic acid + phosphate  (mitochondrion)
   Genes: ARO3 [YDR035W] or ARO4 [YBR249C]

2. 3-deoxy-D-arabino-heptulosonate 7-phosphate synthetase, EC 2.5.1.54
   D-erythrose 4-phosphate + H2O + phosphoenolpyruvate -> 7-phospho-2-dehydro-3-deoxy-D-arabino-heptonic acid + phosphate  (cytoplasm)
   Genes: ARO4 [YBR249C] or ARO3 [YDR035W]
   Evidence: PMID 2880280

3. 3-dehydroquinate synthase, EC 1.1.1.25, 2.5.1.19, 2.7.1.71, 4.2.1.10, 4.2.3.4
   7-phospho-2-dehydro-3-deoxy-D-arabino-heptonic acid -> 3-dehydroquinate + phosphate  (cytoplasm)
   Genes: ARO1 [YDR127W]
   Evidence: PMID 6355828

4. 3-dehydroquinate dehydratase, EC 1.1.1.25, 2.5.1.19, 2.7.1.71, 4.2.1.10, 4.2.3.4
   3-dehydroquinate -> 3-dehydroshikimate + H2O  (cytoplasm)
   Genes: ARO1 [YDR127W]

5. shikimate dehydrogenase, EC 1.1.1.25, 2.5.1.19, 2.7.1.71, 4.2.1.10, 4.2.3.4
   3-dehydroshikimate + H+ + NADPH -> NADP(+) + shikimate  (cytoplasm)
   Genes: ARO1 [YDR127W]
   Evidence: PMID 6355828

6. prephenate dehydrogenase (NADP), EC 1.3.1.13
   NADP(+) + prephenate -> 3-(4-hydroxyphenyl)pyruvate + carbon dioxide + NADPH  (cytoplasm)
   Genes: TYR1 [YBR166C]
   Evidence: PMID 2697638

7. shikimate kinase, EC 1.1.1.25, 2.5.1.19, 2.7.1.71, 4.2.1.10, 4.2.3.4
   ATP + shikimate -> 3-phosphoshikimic acid + ADP + H+  (cytoplasm)
   Genes: ARO1 [YDR127W]
   Evidence: PMID 6355828

8. 3-phosphoshikimate 1-carboxyvinyltransferase, EC 1.1.1.25, 2.5.1.19, 2.7.1.71, 4.2.1.10, 4.2.3.4
   3-phosphoshikimic acid + phosphoenolpyruvate -> 5-O-(1-carboxyvinyl)-3-phosphoshikimic acid + phosphate  (cytoplasm)
   Genes: ARO1 [YDR127W]
   Evidence: PMID 6355828

9. chorismate synthase, EC 4.2.3.5
   5-O-(1-carboxyvinyl)-3-phosphoshikimic acid -> chorismate + phosphate  (cytoplasm)
   Genes: ARO2 [YGL148W]
   Evidence: PMID 8971708

10. anthranilate synthase, EC 4.1.3.27
   chorismate + L-glutamine -> anthranilate + H+ + L-glutamate + pyruvate  (cytoplasm)
   Genes: TRP2 [YER090W] and TRP3 [YKL211C]
   Evidence: PMID 8001582

11. anthranilate phosphoribosyltransferase, EC 2.4.2.18
   anthranilate + PRPP -> diphosphate + N-(5-phospho-beta-D-ribosyl)anthranilate  (cytoplasm)
   Genes: TRP4 [YDR354W]

12. phosphoribosylanthranilate isomerase, EC 5.3.1.24
   N-(5-phospho-beta-D-ribosyl)anthranilate -> 1-(2-carboxyphenylamino)-1-deoxy-D-ribulose 5-phosphate  (cytoplasm)
   Genes: TRP1 [YDR007W]
   Evidence: PMID 348687

13. indole-3-glycerol-phosphate synthase, EC 4.1.1.48, 4.1.3.27
   1-(2-carboxyphenylamino)-1-deoxy-D-ribulose 5-phosphate + H+ -> 1-C-(indol-3-yl)glycerol 3-phosphate + carbon dioxide + H2O  (cytoplasm)
   Genes: TRP3 [YKL211C]
   Evidence: PMID 6323449

14. tryptophan synthase (indoleglycerol phosphate), EC 4.2.1.20
   1-C-(indol-3-yl)glycerol 3-phosphate + L-serine -> glyceraldehyde 3-phosphate + H2O + L-tryptophan  (cytoplasm)
   Genes: TRP5 [YGL026C]
   Evidence: PMID 6342605

15. tryptophan transaminase, EC 2.6.1.39, 2.6.1.57
   2-oxoglutarate + L-tryptophan -> indole-3-pyruvate + L-glutamate  (cytoplasm)
   Genes: ARO8 [YGL202W]
   Evidence: PMID 9491082, 9491083

16. phenylalanine transaminase, EC 2.6.1.39, 2.6.1.57
   2-oxoglutarate + L-phenylalanine <-> keto-phenylpyruvate + L-glutamate  (cytoplasm)
   Genes: ARO8 [YGL202W]
   Evidence: PMID 9491082, 9491083
   Note: MetaNetX ID curated (PR #220)

17. chorismate mutase, EC 5.4.99.5
   chorismate -> prephenate  (cytoplasm)
   Genes: ARO7 [YPR060C]
   Evidence: PMID 3027508

18. prephenate dehydratase, EC 4.2.1.51
   H+ + prephenate -> carbon dioxide + H2O + keto-phenylpyruvate  (cytoplasm)
   Genes: PHA2 [YNL316C]
   Evidence: PMID 7502583
   Note: MetaNetX ID curated (PR #220)